Biosynthesis of siderophore group nonribosomal peptides in Corynebacterium diphtheriae (strain CDCE 8392)
Subsystem of Path2Models BMID000000140906, a genome-scale metabolic model of Corynebacterium diphtheriae (strain CDCE 8392). It holds 1 reaction and 2 genes.
The model assigns no subsystems; reactions are grouped by the KEGG pathway of their KEGG reaction, so a group may be only a fragment of its pathway. Arrows are two-way because the pipeline did not curate directions.

1. chorismate hydroxymutase (MNXR3070_i), EC 5.4.4.2, 5.4.99.6
   chorismate(2-) <-> isochorismate(2-)  (intracellular)
   Genes: CDCE8392_1016 or MetaCyc_GHJP_1038_MONOMER
   KEGG R01717